E. coli iJR904 (bioasp/meneco-pp): Pyruvate metabolism
Organism: an organism or community that the file does not name
9 reactions.
The model file names no subsystems; reactions are grouped by the subsystem or pathway that their identifiers have in BiGG, VMH, KEGG or MetaCyc, so a group may be only a fragment of its pathway.

1. Acetate kinase, EC 2.7.2.1, 2.7.2.15
   Acetate + ATP C10H12N5O13P3 <-> ADP C10H12N5O10P2 + Acetyl phosphate  (cytosol)

2. Phosphotransacetylase, EC 2.3.1.8
   Acetyl-CoA + Phosphate <-> Acetyl phosphate + Coenzyme A  (cytosol)

3. Acetyl-CoA synthetase, EC 6.2.1.1
   Acetate + ATP C10H12N5O13P3 + Coenzyme A -> Diphosphate + AMP C10H12N5O7P + Acetyl-CoA  (cytosol)

4. Pyruvate synthase
   Coenzyme A + 2 Flavodoxin semi oxidized + Pyruvate <-> CO2 + H+ + 2 Flavodoxin reduced + Acetyl-CoA  (cytosol)

5. Alcohol dehydrogenase (ethanol), EC 1.1.1.1, 1.1.1.71
   Ethanol + Nicotinamide adenine dinucleotide <-> H+ + Acetaldehyde + Nicotinamide adenine dinucleotide - reduced  (cytosol)

6. D-lactate dehydrogenase, EC 1.1.1.28
   lac-D + Nicotinamide adenine dinucleotide <-> Pyruvate + H+ + Nicotinamide adenine dinucleotide - reduced  (cytosol)

7. Pyruvate formate lyase, EC 2.3.1.54
   Coenzyme A + Pyruvate -> Formate + Acetyl-CoA  (cytosol)

8. Formate-hydrogen lyase
   Formate + H+ -> CO2 + Hydrogen  (cytosol)

9. Oxaloacetate decarboxylase, EC 1.1.1.38, 1.1.1.40, 4.1.1.3
   H+ + Oxaloacetate -> Pyruvate + CO2  (cytosol)